One subsystem of bc1010 (lanl/metconsin), a genome-scale metabolic model of an organism or community that the file does not name: 26 reactions and 4 genes.
The model file names no subsystems; reactions are grouped by the subsystem or pathway that their identifiers have in BiGG, VMH, KEGG or MetaCyc, so a group may be only a fragment of its pathway.

- H+ [extracellular space] + Nitrite [extracellular space] ⇌ H+ [cytosol] + Nitrite [cytosol]. nitrite transport in via proton symport, reversible, encoded by PFGKMDMB_00479. MetaNetX MNXR101984.
- O2 [extracellular space] → O2 [cytosol]. O2 transport via diffusion, no gene assigned. MetaNetX MNXR102090.
- Succinate [extracellular space] + H+ [extracellular space] ⇌ Succinate [cytosol] + H+ [cytosol]. Transport of succinate, extracellular (EC 2.A.56.-.-), encoded by PFGKMDMB_01174 or PFGKMDMB_03199. MetaNetX MNXR104622.
- H+ [extracellular space] + Spermidine [cytosol] ⇌ H+ [cytosol] + Spermidine [extracellular space]. spermidine transport in via proton antiport, encoded by PFGKMDMB_03115. MetaNetX MNXR104497.
- Methanol [extracellular space] ⇌ Methanol [cytosol]. Methanol diffusion, no gene assigned. MetaNetX MNXR101464.
- Thiamin [extracellular space] + H+ [extracellular space] ⇌ H+ [cytosol] + Thiamin [cytosol]. Thiamine transporter, no gene assigned. MetaNetX MNXR138863.
- BIOT [extracellular space] + H+ [extracellular space] ⇌ BIOT [cytosol] + H+ [cytosol]. Biotin uptake, no gene assigned. MetaNetX MNXR96334.
- H+ [extracellular space] + PAN [extracellular space] ⇌ PAN [cytosol] + H+ [cytosol]. Pantothenate reversible transport via proton symport, no gene assigned. MetaNetX MNXR103053.
- L-Phenylalanine [extracellular space] + H+ [extracellular space] ⇌ H+ [cytosol] + L-Phenylalanine [cytosol]. PHEt6 (EC 2.A.3.1.-), no gene assigned. MetaNetX MNXR102635.
- H+ [extracellular space] + L-Cysteine [extracellular space] ⇌ H+ [cytosol] + L-Cysteine [cytosol]. L-cysteine reversible transport via proton symport, no gene assigned. MetaNetX MNXR97027.
- S-Adenosyl-L-methionine [extracellular space] + H+ [extracellular space] ⇌ H+ [cytosol] + S-Adenosyl-L-methionine [cytosol]. S-adenosylmethionine permease SAM3, no gene assigned. MetaNetX MNXR95810.
- H+ [extracellular space] + L-Glutamate [extracellular space] ⇌ L-Glutamate [cytosol] + H+ [cytosol]. GLUt2, no gene assigned. MetaNetX MNXR100300.
- L-Methionine [extracellular space] + H+ [extracellular space] ⇌ H+ [cytosol] + L-Methionine [cytosol]. L-methionine reversible transport via proton symport, no gene assigned. MetaNetX MNXR101490.
- H+ [extracellular space] + Glycine [extracellular space] ⇌ H+ [cytosol] + Glycine [cytosol]. glycine transport in/out via proton symport (EC 2.A.3.1.-), no gene assigned. MetaNetX MNXR100368.
- L-Proline [extracellular space] + H+ [extracellular space] ⇌ H+ [cytosol] + L-Proline [cytosol]. L-proline transport in via proton symport, no gene assigned. MetaNetX MNXR103211.
- L-Alanine [extracellular space] + H+ [extracellular space] ⇌ H+ [cytosol] + L-Alanine [cytosol]. L-alanine transport in via proton symport, no gene assigned. MetaNetX MNXR95704.
- H+ [extracellular space] + L-Arginine [extracellular space] ⇌ L-Arginine [cytosol] + H+ [cytosol]. ARGt2, no gene assigned. MetaNetX MNXR95953.
- ATP [cytosol] + Cbl [extracellular space] + H2O [cytosol] ⇌ H+ [cytosol] + Phosphate [cytosol] + ADP [cytosol] + Cbl [cytosol]. Cob(1)alamin transport via ABC system (periplasm) (EC 3.6.3.33), no gene assigned. MetaNetX MNXR96471, MNXR135737.
- Co2+ [extracellular space] + H+ [cytosol] → H+ [extracellular space] + Co2+ [cytosol]. cobalt (Co+2) transport out via proton antiport (periplasm), no gene assigned. MetaNetX MNXR96820.
- TTP [extracellular space] → TTP [cytosol]. dTTP reversible uniport, no gene assigned. MetaNetX MNXR142354.
- NADP [extracellular space] → NADP [cytosol]. NADP transporter, no gene assigned. MetaNetX MNXR101896.
- H+ [cytosol] + Ca2+ [extracellular space] → H+ [extracellular space] + Ca2+ [cytosol]. calcium transport in/out via proton antiporter (EC 2.A.19.-.-), no gene assigned. MetaNetX MNXR96437.
- Oxidized glutathione [extracellular space] → Oxidized glutathione [cytosol]. glutathione (ox) transport via diffusion (extracellular to periplasm), no gene assigned. MetaNetX MNXR100443.
- 5-Aminolevulinate [extracellular space] + H+ [extracellular space] → 5-Aminolevulinate [cytosol] + H+ [cytosol]. GABA-specific permease, no gene assigned. MetaNetX MNXR95061.
- Deoxyguanosine [extracellular space] + H+ [extracellular space] → Deoxyguanosine [cytosol] + H+ [cytosol]. deoxyguanosine transport in via proton symport (periplasm), no gene assigned. MetaNetX MNXR97325.
- H+ [extracellular space] + Deoxycytidine [extracellular space] → Deoxycytidine [cytosol] + H+ [cytosol]. Transport of deoxycytidine, extracellular, no gene assigned. MetaNetX MNXR97209.

Subsystem: Transport, extracellular